One subsystem of EMBL GEMs Mycobacterium diernhoferi Bard, a genome-scale metabolic model of Mycobacterium diernhoferi Bard: 9 reactions and 9 genes.
The model file names no subsystems; reactions are grouped by the subsystem or pathway that their identifiers have in BiGG, VMH, KEGG or MetaCyc, so a group may be only a fragment of its pathway.

reaction | equation | compartment | EC | gene rule | PMID
Beta-D-Glucose-6-phosphate NADP+ 1-oxoreductase | NADP+ + Beta D glucose 6 phosphate -> 6-phospho-D-glucono-1,5-lactone + H+ + NADPH | cytosol | 1.1.1.49 | WP_073855634.1 | -
Glucose 6-phosphate dehydrogenase | D-Glucose 6-phosphate + NADP+ <-> 6-phospho-D-glucono-1,5-lactone + H+ + NADPH | cytosol | 1.1.1.49 | WP_073854708.1 or WP_073855634.1 | -
6-phosphogluconolactonase | 6-phospho-D-glucono-1,5-lactone + H2O -> 6-Phospho-D-gluconate + H+ | cytosol | 3.1.1.31 | WP_073854704.1 | -
Phosphogluconate dehydrogenase | 6-Phospho-D-gluconate + NADP+ -> CO2 + NADPH + D-Ribulose 5-phosphate | cytosol | 1.1.1.44 | WP_073858109.1 or WP_073859797.1 | -
Ribulose 5-phosphate 3-epimerase | D-Ribulose 5-phosphate <-> D-Xylulose 5-phosphate | cytosol | 5.1.3.1 | WP_073854649.1 | -
Transketolase | Alpha-D-Ribose 5-phosphate + D-Xylulose 5-phosphate <-> Glyceraldehyde 3-phosphate + Sedoheptulose 7-phosphate | cytosol | 2.2.1.1 | WP_073854712.1 | -
Transaldolase | Glyceraldehyde 3-phosphate + Sedoheptulose 7-phosphate <-> D-Erythrose 4-phosphate + D-Fructose 6-phosphate | cytosol | 2.2.1.2 | WP_073854710.1 | -
Transketolase | D-Erythrose 4-phosphate + D-Xylulose 5-phosphate <-> D-Fructose 6-phosphate + Glyceraldehyde 3-phosphate | cytosol | 2.2.1.1 | WP_073854712.1 | -
Ribose-5-phosphate isomerase | Alpha-D-Ribose 5-phosphate <-> D-Ribulose 5-phosphate | cytosol | 5.3.1.6 | WP_073853454.1 | -

Subsystem: Pentose phosphate pathway